One subsystem of AGORA2 Escherichia coli KTE17, a genome-scale metabolic model of Escherichia coli KTE17, version 2.01: 8 reactions and 13 genes.

1. 2-Dehydro-3-deoxy-L-arabinonate hydro-lyase, EC 4.2.1.43
   2-Dehydro-3-deoxy-L-pentonate → 2,5-Dioxopentanoate + H2O  (cytosol)
   Genes: WE1_RS10230 or WP_000048190.1
   MetaNetX MNXR7131

2. L-ascorbate 6-phosphate lactonase, EC 3.1.1.-
   L-ascorbate-6-phosphate + H2O → 3-keto-L-gulonate-6-phosphate + H+  (cytosol)
   Genes: WE1_RS20715
   MetaNetX MNXR68413

3. galactarate dehydratase, EC 4.2.1.42
   D-Galactarate → 5-Dehydro-4-deoxy-D-glucarate + H2O  (cytosol)
   Genes: WE1_RS04790 or (WP_001525948.1 or WE1_RS10290 or WP_000699403.1 or WE1_RS01510)
   MetaNetX MNXR2498

4. 5-dehydro-4-deoxyglucarate aldolase, EC 4.1.2.20
   5-Dehydro-4-deoxy-D-glucarate → 2-Hydroxy-3-oxopropanoate + Pyruvate  (cytosol)
   Genes: WE1_RS04800
   MetaNetX MNXR2674

5. 2-dehydro-3-deoxyglucarate aldolase (EC 4.1.2.20)
   2-Hydroxy-3-oxopropanoate + Pyruvate ⇌ 2-Dehydro-3-deoxy-D-glucarate  (cytosol)
   Genes: WE1_RS04800
   MetaNetX MNXR6097

6. glucarate dehydratase, EC 4.2.1.40
   D-glucarate(2-) → 5-Dehydro-4-deoxy-D-glucarate + H2O  (cytosol)
   Genes: WP_001525502.1 or WP_001525503.1 or WE1_RS06690
   MetaNetX MNXR2675

7. D-glucarate hydro-lyase, EC 4.2.1.40
   D-glucarate(2-) → 2-Dehydro-3-deoxy-D-glucarate + H2O  (cytosol)
   Genes: WE1_RS06690 or WP_001525502.1 or WP_001525503.1
   MetaNetX MNXR17798

8. L-Gulono-1,4-lactone lactonohydrolase
   L-gulono-1,4-lactone + H2O ⇌ L-gulonate + H+  (cytosol)
   Genes: WP_000635528.1

Subsystem: Ascorbate and aldarate metabolism